One subsystem of MGYG000311145.gff (ParkinsonLab/ChickenGIT_modeling), a genome-scale metabolic model of an organism or community that the file does not name: 46 reactions and 6 genes.

reaction | equation | compartment | EC | gene rule | PMID
Ethanol:NAD+ oxidoreductase | NAD + Ethanol <-> H+ + NADH + Acetaldehyde | cytosol | 1.1.1.1 | MGYG000311145_19_11470_12654 | -
Acetaldehyde:NAD+ oxidoreductase | H2O + NAD + Acetaldehyde -> 2 H+ + NADH + Acetate | cytosol | 1.2.1.3, 1.1.1.70 | MGYG000311145_19_13839_15323 or MGYG000311145_1_8151_9446 | -
Acetaldehyde:NADP+ oxidoreductase | H2O + NADP + Acetaldehyde -> 2 H+ + Acetate + NADPH | cytosol | 1.2.1.5 | MGYG000311145_19_13839_15323 | -
3-aminopropanal:NAD+ oxidoreductase | 2 H+ + NADH + beta-Alanine <-> H2O + NAD + 3-Aminopropanal | cytosol | 1.2.1.3, 1.1.1.70 | MGYG000311145_19_13839_15323 or MGYG000311145_1_8151_9446 | -
Glycerol:NAD+ oxidoreductase | NAD + Glycerol <-> H+ + NADH + D-Glyceraldehyde | cytosol | 1.1.1.21, 1.1.1.139 | MGYG000311145_19_11470_12654 or MGYG000311145_28_4195_4857 | -
Retinol:NAD+ oxidoreductase | NAD + Retinol <-> H+ + NADH + Retinal | cytosol | 1.1.1.1 | MGYG000311145_19_11470_12654 | -
Propane-1,3-diol:NAD+ 1-oxidoreductase | H+ + NADH + Propanal <-> NAD + Optal | cytosol | 1.1.1.202 | MGYG000311145_19_11527_12654 or MGYG000311145_1_6883_8028 | -
Phenylethylalcohol:NAD+ oxidoreductase | NAD + 2-phenylethanol <-> H+ + NADH + alpha-Tolualdehyde | cytosol | 1.1.1.1 | MGYG000311145_19_11470_12654 | -
Phenylacetaldehyde:NAD+ oxidoreductase | H2O + NAD + alpha-Tolualdehyde <-> H+ + NADH + PACT | cytosol | 1.2.1.5 | MGYG000311145_19_13839_15323 | -
Aldehyde:NADP+ oxidoreductase | H2O + NADP + alpha-Tolualdehyde <-> H+ + NADPH + PACT | cytosol | 1.2.1.5 | MGYG000311145_19_13839_15323 | -
3,4-Dihydroxyphenylacetaldehyde:NAD+ oxidoreductase | H2O + NAD + Protocatechuatealdehyde <-> 2 H+ + NADH + Homoprotocatechuate | cytosol | 1.2.1.3, 1.1.1.70 | MGYG000311145_19_13839_15323 or MGYG000311145_1_8151_9446 | -
3,4-Dihydroxyphenylacetaldehyde:NADP+ oxidoreductase | H2O + NADP + Protocatechuatealdehyde <-> 2 H+ + NADPH + Homoprotocatechuate | cytosol | 1.2.1.5 | MGYG000311145_19_13839_15323 | -
4-Hydroxyphenylethanol:NAD+ oxidoreductase | NAD + Tyrosol <-> H+ + NADH + 4-Hydroxyphenylacetaldehyde | cytosol | 1.1.1.1 | MGYG000311145_19_11470_12654 | -
4-Hydroxyphenylacetaldehyde:NAD+ oxidoreductase | H2O + NAD + 4-Hydroxyphenylacetaldehyde <-> 2 H+ + NADH + 4-Hydroxyphenylacetate | cytosol | 1.2.1.5 | MGYG000311145_19_13839_15323 | -
4-Hydroxyphenylacetaldehyde:NADP+ oxidoreductase | H2O + NADP + 4-Hydroxyphenylacetaldehyde <-> 2 H+ + NADPH + 4-Hydroxyphenylacetate | cytosol | 1.2.1.5 | MGYG000311145_19_13839_15323 | -
rxn03282 | NAD + 5beta-Cholestane-3alpha,7alpha,26-triol <-> H+ + NADH + 3alpha,7alpha-Dihydroxy-5beta-cholestan-26-al | cytosol | 1.1.1.1 | MGYG000311145_19_11470_12654 | -
3,4-Dihydroxyphenylethyleneglycol:NAD+ oxidoreductase | NAD + 3,4-Dihydroxyphenylethyleneglycol <-> H+ + NADH + 3,4-Dihydroxymandelaldehyde | cytosol | 1.1.1.1 | MGYG000311145_19_11470_12654 | -
3,4-Dihydroxymandelaldehyde:NAD+ oxidoreductase | H2O + NAD + 3,4-Dihydroxymandelaldehyde <-> 2 H+ + NADH + Dihydroxymandelic acid | cytosol | 1.2.1.3, 1.1.1.70 | MGYG000311145_19_13839_15323 or MGYG000311145_1_8151_9446 | -
3,4-Dihydroxymandelaldehyde:NADP+ oxidoreductase | H2O + NADP + 3,4-Dihydroxymandelaldehyde <-> 2 H+ + NADPH + Dihydroxymandelic acid | cytosol | 1.2.1.5 | MGYG000311145_19_13839_15323 | -
3-Methoxy-4-hydroxyphenylacetaldehyde:NAD+ oxidoreductase | H2O + NAD + 3-Methoxy-4-hydroxyphenylacetaldehyde <-> 2 H+ + NADH + Homovanillate | cytosol | 1.2.1.5 | MGYG000311145_19_13839_15323 | -
3-Methoxy-4-hydroxyphenylacetaldehyde:NADP+ oxidoreductase | H2O + NADP + 3-Methoxy-4-hydroxyphenylacetaldehyde <-> 2 H+ + NADPH + Homovanillate | cytosol | 1.2.1.5 | MGYG000311145_19_13839_15323 | -
3-Methoxy-4-hydroxyphenylglycolaldehyde:NAD+ oxidoreductase | H2O + NAD + 3-Methoxy-4-hydroxyphenylglycolaldehyde <-> 2 H+ + NADH + Vanillylmandelic acid | cytosol | 1.2.1.3, 1.1.1.70 | MGYG000311145_19_13839_15323 or MGYG000311145_1_8151_9446 | -
3-Methoxy-4-hydroxyphenylglycolaldehyde:NADP+ oxidoreductase | H2O + NADP + 3-Methoxy-4-hydroxyphenylglycolaldehyde <-> 2 H+ + NADPH + Vanillylmandelic acid | cytosol | 1.2.1.5 | MGYG000311145_19_13839_15323 | -
3-Methylimidazole acetaldehyde:NAD+ oxidoreductase | H2O + NAD + Methylimidazoleacetaldehyde <-> 2 H+ + NADH + Methylimidazoleacetate | cytosol | 1.2.1.5 | MGYG000311145_19_13839_15323 | -
3-Methylbutanol:NAD(P) oxidoreductase | NAD + Isoamyl alcohol <-> H+ + NADH + 3-Methylbutanal | cytosol | 1.1.1.1 | MGYG000311145_19_11470_12654 | -
1-hydroxymethylnaphthalene:NAD+ oxidoreductase | NAD + 1-Naphthalenemethanol <-> H+ + NADH + 1-Naphthaldehyde | cytosol | 1.1.1.1 | MGYG000311145_19_11470_12654 | -
(2-naphthyl)methanol:NAD+ oxidoreductase | NAD + (2-Naphthyl)methanol <-> H+ + NADH + 2-Naphthaldehyde | cytosol | 1.1.1.1 | MGYG000311145_19_11470_12654 | -
Chloral:NAD(P)+ oxidoreductase | NAD + Chloral hydrate -> 2 H+ + NADH + Trichloroacetate | cytosol | 1.2.1.5 | MGYG000311145_19_13839_15323 | -
Trichloroethanol:NAD+ oxidoreductase | H+ + NADH + Chloral hydrate -> H2O + NAD + Trichloroethanol | cytosol | 1.1.1.1 | MGYG000311145_19_11470_12654 | -
aldehyde dehydrogenase [NAD(P)+] | H2O + NAD + Butanal -> 2 H+ + NADH + Butyrate | cytosol | 1.2.1.5 | MGYG000311145_19_13839_15323 | -
aldehyde dehydrogenase (indole-3-acetaldehyde, NADP), mitochondrial | H2O + NADP + Indoleacetaldehyde <-> 2 H+ + NADPH + Indoleacetate | cytosol | 1.2.1.5 | MGYG000311145_19_13839_15323 | -
aldehyde dehydrogenase [NAD(P)+] | H2O + NAD + Decanal <-> 2 H+ + NADH + Decanoate | cytosol | 1.2.1.5 | MGYG000311145_19_13839_15323 | -
aldehyde dehydrogenase [NAD(P)+] | H2O + NAD + Dodecanal <-> 2 H+ + NADH + ddca | cytosol | 1.2.1.5 | MGYG000311145_19_13839_15323 | -
aldehyde dehydrogenase [NAD(P)+] | H2O + NAD + tetradecanal <-> 2 H+ + NADH + Myristic acid | cytosol | 1.2.1.5 | MGYG000311145_19_13839_15323 | -
aldehyde dehydrogenase [NAD(P)+] | H2O + NAD + pentanal <-> 2 H+ + NADH + Valerate | cytosol | 1.2.1.5 | MGYG000311145_19_13839_15323 | -
aldehyde dehydrogenase [NAD(P)+] | H2O + NAD + hexanal <-> 2 H+ + NADH + Hexanoate | cytosol | 1.2.1.5 | MGYG000311145_19_13839_15323 | -
aldehyde dehydrogenase [NAD(P)+] | H2O + NAD + Heptanal <-> 2 H+ + NADH + HPA | cytosol | 1.2.1.5 | MGYG000311145_19_13839_15323 | -
aldehyde dehydrogenase [NAD(P)+] | H2O + NAD + nonanal <-> 2 H+ + NADH + Nonanoate | cytosol | 1.2.1.5 | MGYG000311145_19_13839_15323 | -
alcophosphamide:NAD+ oxidoreductase | H+ + NADH + Aldophosphamide <-> NAD + Alcophosphamide | cytosol | 1.1.1.1 | MGYG000311145_19_11470_12654 | -
carboxyphosphamide:NAD+ oxidoreductase | H2O + NAD + Aldophosphamide <-> 2 H+ + NADH + Carboxyphosphamide | cytosol | 1.2.1.5 | MGYG000311145_19_13839_15323 | -
carboxyphosphamide:NADP+ oxidoreductase | H2O + NADP + Aldophosphamide <-> 2 H+ + NADPH + Carboxyphosphamide | cytosol | 1.2.1.5 | MGYG000311145_19_13839_15323 | -
2-phenyl-1,3-propanediol monocarbamate:NAD+ oxidoreductase | NAD + 2-Phenyl-1,3-propanediol monocarbamate <-> H+ + NADH + 3-Carbamoyl-2-phenylpropionaldehyde | cytosol | 1.1.1.1 | MGYG000311145_19_11470_12654 | -
3-carbamoyl-2-phenylpropionaldehyde:NAD+ oxidoreductase | H2O + NAD + 3-Carbamoyl-2-phenylpropionaldehyde <-> 2 H+ + NADH + 3-Carbamoyl-2-phenylpropionic acid | cytosol | 1.2.1.5 | MGYG000311145_19_13839_15323 | -
4-hydroxy-5-phenyltetrahydro-1,3-oxazin-2-one:NAD+ oxidoreductase | NAD + 4-Hydroxy-5-phenyltetrahydro-1,3-oxazin-2-one <-> H+ + NADH + 5-Phenyl-1,3-oxazinane-2,4-dione | cytosol | 1.1.1.1 | MGYG000311145_19_11470_12654 | -
trans-3-Chloro-2-propene-1-ol:NAD+ oxidoreductase | NAD + trans-3-Chloro-2-propene-1-ol <-> H+ + NADH + 3-Chloroallyl aldehyde | cytosol | 1.1.1.1 | MGYG000311145_19_11470_12654 | -
cis-3-Chloro-2-propene-1-ol:NAD+ oxidoreductase | NAD + cis-3-Chloro-2-propene-1-ol <-> H+ + NADH + cis-3-Chloroallyl aldehyde | cytosol | 1.1.1.1 | MGYG000311145_19_11470_12654 | -

Subsystem: L-tryptophan degradation V (side chain pathway)